Shewanella_woodyi_ATCC_51908_SEED_model (yw595/SEED): Aromatic amino acid degradation
Organism: Shewanella woodyi ATCC 51908
3 reactions and 3 genes.

1. Phenylpyruvate:oxygen oxidoreductase (hydroxylating,decarboxylating) (rxn00999), EC 1.13.11.27
   O2 + Phenylpyruvate → CO2 + 2-Hydroxyphenylacetate  (cytosol)
   Genes: peg.1998

2. 5-Carboxymethyl-2-hydroxymuconate (rxn03040), EC 5.3.3.10
   5-Carboxymethyl-2-hydroxymuconate ⇌ 5-Carboxy-2-oxohept-3-enedioate  (cytosol)
   Genes: peg.1008

3. L-Phenylalanine,tetrahydrobiopterin:oxygen oxidoreductase (rxn01315), EC 1.14.16.1
   O2 + L-Phenylalanine + Tetrahydrobiopterin → H2O + L-Tyrosine + Dihydrobiopterin  (cytosol)
   Genes: peg.1774